Pathway: Microbial metabolism in diverse environments - Anoxybacillus sp. B2M1 (part 2 of 2)
KEGG pathway anm01120
Organism: Anoxybacillus sp. B2M1 (Prokaryotes > Bacteria > Bacilli > Anoxybacillus)
Genes are placed on KEGG's reference pathway by orthology. The organism may not use every step.

Further reactions:
  3-Oxopropanoate <=> Acetyl-CoA. 3-Oxopropanoate + CoA + NADP+ <=> Acetyl-CoA + CO2 + NADPH + H+ (R00706, EC 1.2.1.18). Catalysed by malonate-semialdehyde dehydrogenase (acetylating) / methylmalonate-semialdehyde dehydrogenase: mmsA.
  Oxaloacetate <=> Phosphoenolpyruvate. ATP + Oxaloacetate <=> ADP + Phosphoenolpyruvate + CO2 (R00341, EC 4.1.1.49). Catalysed by phosphoenolpyruvate carboxykinase (ATP): pckA (GFC28_3316).
  Nitrite <=> Ammonia. Ammonia + 2 H2O + 6 Oxidized ferredoxin <=> Nitrite + 6 Reduced ferredoxin + 6 H+ (R00790, EC 1.7.7.1). Catalysed by ferredoxin-nitrite reductase: GFC28_2129.
  Acetaldehyde <=> Acetate. Acetaldehyde + NAD+ + H2O <=> Acetate + NADH + H+ (R00710, EC 1.2.1.3). Catalysed by aldehyde dehydrogenase (NAD+): GFC28_2804, GFC28_419.
  Acetaldehyde <=> Acetate. Acetaldehyde + NADP+ + H2O <=> Acetate + NADPH + H+ (R00711, EC 1.2.1.-). Catalysed by aldehyde dehydrogenase: GFC28_2886.
  Glycolate <=> Glyoxylate. Glycolate + NADP+ <=> Glyoxylate + NADPH + H+ (R00465, EC 1.1.1.79). Catalysed by glyoxylate/succinic semialdehyde reductase: GFC28_2166.
  Glycolate <=> Glyoxylate. Glycolate + Oxygen <=> Glyoxylate + Hydrogen peroxide (R00475, EC 1.1.3.15). Catalysed by glycolate dehydrogenase FAD-linked subunit: GFC28_1519, glcD (GFC28_2145); glycolate dehydrogenase FAD-binding subunit: GFC28_1521; glycolate dehydrogenase iron-sulfur subunit: GFC28_1520, GFC28_2144.
  Glycolate <=> Glyoxylate. Glycolate + Acceptor <=> Glyoxylate + Reduced acceptor (R00476, EC 1.1.99.14). Catalysed by glycolate dehydrogenase FAD-linked subunit: GFC28_1519, glcD; glycolate dehydrogenase FAD-binding subunit: GFC28_1521; glycolate dehydrogenase iron-sulfur subunit: GFC28_1520, GFC28_2144.
  Glycolate <=> Glyoxylate. Glycolate + NAD+ <=> Glyoxylate + NADH + H+ (R00717, EC 1.1.1.26). Catalysed by glyoxylate reductase: GFC28_3189.
  (S)-Malate <=> Glyoxylate. (S)-Malate + CoA <=> Acetyl-CoA + H2O + Glyoxylate (R00472, EC 2.3.3.9). Catalysed by malate synthase: glcB (GFC28_1518).
  Pyruvate <=> Phosphoenolpyruvate. ATP + Pyruvate <=> ADP + Phosphoenolpyruvate (R00200, EC 2.7.1.40). Catalysed by pyruvate kinase: pyk (GFC28_3412).
  Pyruvate <=> Acetyl-CoA. Pyruvate + CoA + NAD+ <=> Acetyl-CoA + CO2 + NADH + H+ (R00209, EC 1.2.1.104). Catalysed by pyruvate dehydrogenase E1 component subunit alpha: pdhA (GFC28_1390); pyruvate dehydrogenase E1 component subunit beta: pdhB (GFC28_1389); dihydrolipoyl dehydrogenase: lpdA (GFC28_1387), lpdA (GFC28_1611), lpdA (GFC28_3797), lpdA (GFC28_432); pyruvate dehydrogenase E2 component (dihydrolipoyllysine-residue acetyltransferase): pdhC (GFC28_1388), GFC28_1612, GFC28_2239.
  (S)-3-Hydroxybutanoyl-CoA <=> Acetoacetyl-CoA. (S)-3-Hydroxybutanoyl-CoA + NADP+ <=> Acetoacetyl-CoA + NADPH + H+ (R01976, EC 1.1.1.157). Catalysed by 3-hydroxybutyryl-CoA dehydrogenase: GFC28_1114, GFC28_2784, GFC28_3615, GFC28_420.
  L-Glutamate <=> L-Glutamine. 2 L-Glutamate + NADP+ <=> L-Glutamine + 2-Oxoglutarate + NADPH + H+ (R00114, EC 1.4.1.13). Catalysed by glutamate synthase (NADPH) large chain: GFC28_2044, GFC28_998; glutamate synthase (NADPH) small chain: gltD.
  L-Glutamate <=> 2-Oxoglutarate. L-Glutamate + NAD+ + H2O <=> 2-Oxoglutarate + Ammonia + NADH + H+ (R00243, EC 1.4.1.2). Catalysed by glutamate dehydrogenase: gudB (GFC28_113).
  2-Oxoglutarate <=> Succinyl-CoA. 2-Oxoglutarate + CoA + NAD+ <=> Succinyl-CoA + CO2 + NADH + H+ (R08549, EC 1.2.1.105). Catalysed by 2-oxoglutarate dehydrogenase E1 component: sucA (GFC28_684); dihydrolipoyl dehydrogenase: lpdA; 2-oxoglutarate dehydrogenase E2 component (dihydrolipoamide succinyltransferase): sucB (GFC28_685).
  4-Aminobutanoate <=> Succinate semialdehyde. 4-Aminobutanoate + 2-Oxoglutarate <=> Succinate semialdehyde + L-Glutamate (R01648, EC 2.6.1.19). Catalysed by 4-aminobutyrate aminotransferase: GFC28_1037.
  L-Glutamyl-tRNA(Glu) <=> (S)-4-Amino-5-oxopentanoate. L-Glutamyl-tRNA(Glu) + NADPH + H+ <=> (S)-4-Amino-5-oxopentanoate + tRNA(Glu) + NADP+ (R04109, EC 1.2.1.70). Catalysed by glutamyl-tRNA reductase: hemA (GFC28_3499).
  (S)-4-Amino-5-oxopentanoate <=> 5-Aminolevulinate. 5-Aminolevulinate <=> (S)-4-Amino-5-oxopentanoate (R02272, EC 5.4.3.8). Catalysed by glutamate-1-semialdehyde 2,1-aminomutase: hemL (GFC28_2043), hemL (GFC28_3504).
  5-Aminolevulinate <=> Porphobilinogen. 2 5-Aminolevulinate <=> Porphobilinogen + 2 H2O (R00036, EC 4.2.1.24). Catalysed by porphobilinogen synthase: GFC28_3503.
  Porphobilinogen <=> Hydroxymethylbilane. 4 Porphobilinogen + H2O <=> Hydroxymethylbilane + 4 Ammonia (R00084, EC 2.5.1.61). Catalysed by hydroxymethylbilane synthase: hemC (GFC28_3501).
  Hydroxymethylbilane <=> Uroporphyrinogen III. Hydroxymethylbilane <=> Uroporphyrinogen III + H2O (R03165, EC 4.2.1.75). Catalysed by uroporphyrinogen-III synthase: GFC28_3502, GFC28_898.
  Uroporphyrinogen III <=> Precorrin 2. 2 S-Adenosyl-L-methionine + Uroporphyrinogen III <=> 2 S-Adenosyl-L-homocysteine + Precorrin 2 (R03194, EC 2.1.1.107). Catalysed by uroporphyrin-III C-methyltransferase: cobA (GFC28_2131), cobA (GFC28_870).
  Isocitrate <=> Glyoxylate. Isocitrate <=> Succinate + Glyoxylate (R00479, EC 4.1.3.1). Catalysed by isocitrate/methylisocitrate lyase: aceA.
  3-Phospho-D-glycerate <=> 3-Phosphonooxypyruvate. 3-Phospho-D-glycerate + NAD+ <=> 3-Phosphonooxypyruvate + NADH + H+ (R01513, EC 1.1.1.95). Catalysed by D-3-phosphoglycerate dehydrogenase / 2-oxoglutarate reductase: serA (GFC28_99).
  Glycerone phosphate <=> Methylglyoxal. Glycerone phosphate <=> Methylglyoxal + Orthophosphate (R01016, EC 4.2.3.3). Catalysed by methylglyoxal synthase: mgsA (GFC28_170).
  D-Ribose 5-phosphate <=> 5-Phospho-alpha-D-ribose 1-diphosphate. ATP + D-Ribose 5-phosphate <=> AMP + 5-Phospho-alpha-D-ribose 1-diphosphate (R01049, EC 2.7.6.1). Catalysed by ribose-phosphate pyrophosphokinase: prs (GFC28_2631).
  L-Serine <=> O-Acetyl-L-serine. L-Serine + Acetyl-CoA <=> O-Acetyl-L-serine + CoA (R00586, EC 2.3.1.30). Catalysed by serine O-acetyltransferase: cysE (GFC28_2569).
  Hydrogen sulfide + O-Acetyl-L-serine <=> Acetate + L-Cysteine. O-Acetyl-L-serine + Hydrogen sulfide <=> L-Cysteine + Acetate (R00897, EC 2.5.1.47). Catalysed by cysteine synthase: cysK (GFC28_2608), cysK (GFC28_498).
  L-Serine <=> 5,10-Methylenetetrahydromethanopterin. L-Serine + 5,6,7,8-Tetrahydromethanopterin <=> 5,10-Methylenetetrahydromethanopterin + Glycine + H2O (R09099, EC 2.1.2.1). Catalysed by glycine hydroxymethyltransferase: GFC28_2815.
  2-Phospho-D-glycerate <=> 3-Phospho-D-glycerate (R01518, EC 5.4.2.11, 5.4.2.12). Catalysed by 2,3-bisphosphoglycerate-dependent phosphoglycerate mutase: GFC28_23; 2,3-bisphosphoglycerate-independent phosphoglycerate mutase: gpmI (GFC28_3092).
  alpha-D-Glucose 6-phosphate <=> beta-D-Fructose 6-phosphate (R02740, EC 5.3.1.9). Catalysed by glucose-6-phosphate isomerase: pgi.
  2,5-Dihydroxybenzoate <=> Maleylpyruvate. 2,5-Dihydroxybenzoate + Oxygen <=> Maleylpyruvate (R02656, EC 1.13.11.4). Catalysed by gentisate 1,2-dioxygenase: gtdA-2 (GFC28_3621), GFC28_3627.
  2,3-Dihydroxytoluene <=> 2-Hydroxy-6-keto-2,4-heptadienoate. 2,3-Dihydroxytoluene + Oxygen <=> 2-Hydroxy-6-keto-2,4-heptadienoate (R04089, EC 1.13.11.2). Catalysed by catechol 2,3-dioxygenase: GFC28_1952.
  S-(Hydroxymethyl)glutathione <=> S-Formylglutathione. S-(Hydroxymethyl)glutathione + NAD+ <=> S-Formylglutathione + NADH + H+ (R06983, EC 1.1.1.284). Catalysed by S-(hydroxymethyl)glutathione dehydrogenase / alcohol dehydrogenase: GFC28_1495.
  D-Gluconic acid <=> 6-Phospho-D-gluconate. ATP + D-Gluconic acid <=> ADP + 6-Phospho-D-gluconate (R01737, EC 2.7.1.12). Catalysed by gluconokinase: GFC28_1003.
  L-Aspartate 4-semialdehyde <=> (2S,4S)-4-Hydroxy-2,3,4,5-tetrahydrodipicolinate. L-Aspartate 4-semialdehyde + Pyruvate <=> (2S,4S)-4-Hydroxy-2,3,4,5-tetrahydrodipicolinate + H2O (R10147, EC 4.3.3.7). Catalysed by 4-hydroxy-tetrahydrodipicolinate synthase: dapA (GFC28_1178), dapA (GFC28_1576).
  3-Hydroxypimeloyl-CoA <=> 3-Oxopimeloyl-CoA. 3-Hydroxypimeloyl-CoA + NAD+ <=> 3-Oxopimeloyl-CoA + NADH + H+ (R05305, EC 1.1.1.35). Catalysed by 3-hydroxyacyl-CoA dehydrogenase: GFC28_3154.
  3-Oxopimeloyl-CoA <=> Glutaryl-CoA. 3-Oxopimeloyl-CoA + CoA <=> Glutaryl-CoA + Acetyl-CoA (R05586, EC 2.3.1.16). Catalysed by acetyl-CoA acyltransferase: GFC28_1113, GFC28_3155.
  Ammonia <=> L-Glutamine. ATP + L-Glutamate + Ammonia <=> ADP + Orthophosphate + L-Glutamine (R00253, EC 6.3.1.2). Catalysed by glutamine synthetase: glnA (GFC28_1108), glnA (GFC28_658).
  3'-Phosphoadenylyl sulfate <=> Adenylyl sulfate. 3'-Phosphoadenylyl sulfate + H2O <=> Adenylyl sulfate + Orthophosphate (R00508, EC 3.1.3.7). Catalysed by bifunctional oligoribonuclease and PAP phosphatase NrnA: GFC28_3403.
  O-Succinyl-L-homoserine + Hydrogen sulfide <=> L-Homocysteine + Succinate (R01288, EC 2.5.1.48). Catalysed by cystathionine gamma-synthase: GFC28_1746.
  Thiosulfate <=> Sulfite. Thiosulfate + Cyanide ion <=> Sulfite + Thiocyanate (R01931, EC 2.8.1.1). Catalysed by thiosulfate/3-mercaptopyruvate sulfurtransferase: GFC28_562.
  D-Glucose 1-phosphate <=> UDP-glucose. UTP + D-Glucose 1-phosphate <=> Diphosphate + UDP-glucose (R00289, EC 2.7.7.9). Catalysed by UTP--glucose-1-phosphate uridylyltransferase: galU (GFC28_2237).
  UDP-glucose <=> UDP-glucuronate. UDP-glucose + H2O + 2 NAD+ <=> UDP-glucuronate + 2 NADH + 2 H+ (R00286, EC 1.1.1.22). Catalysed by UDPglucose 6-dehydrogenase: GFC28_1775, ywqF (GFC28_2904).
  Ethanol <=> Acetaldehyde. Ethanol + NAD+ <=> Acetaldehyde + NADH + H+ (R00754, EC 1.1.1.1). Catalysed by S-(hydroxymethyl)glutathione dehydrogenase / alcohol dehydrogenase: GFC28_1495; alcohol dehydrogenase, propanol-preferring: adh (GFC28_2805).
  D-Fructose 1-phosphate <=> Glycerone phosphate. D-Fructose 1-phosphate <=> Glycerone phosphate + D-Glyceraldehyde (R02568, EC 4.1.2.13). Catalysed by fructose-bisphosphate aldolase, class II: GFC28_278, fba.
  alpha-D-Glucose <=> beta-D-Glucose (R01602, EC 5.1.3.3). Catalysed by aldose 1-epimerase: GFC28_949.
  beta-D-Glucose <=> beta-D-Glucose 6-phosphate. ATP + beta-D-Glucose <=> ADP + beta-D-Glucose 6-phosphate (R01600, EC 2.7.1.2). Catalysed by glucokinase: glcK (GFC28_3724).
  alpha-D-Glucose <=> alpha-D-Glucose 6-phosphate. ATP + alpha-D-Glucose <=> ADP + alpha-D-Glucose 6-phosphate (R01786, EC 2.7.1.2). Catalysed by glucokinase: glcK.
  D-Glucose 1-phosphate <=> alpha-D-Glucose 6-phosphate (R00959, EC 5.4.2.2). Catalysed by phosphoglucomutase: pgcA (GFC28_1975).
  Butanoyl-CoA <=> Crotonoyl-CoA. Butanoyl-CoA + FAD <=> FADH2 + Crotonoyl-CoA (R01175, EC 1.3.8.1). Catalysed by butyryl-CoA dehydrogenase: GFC28_2786.
  myo-Inositol <=> 2,4,6/3,5-Pentahydroxycyclohexanone. myo-Inositol + NAD+ <=> 2,4,6/3,5-Pentahydroxycyclohexanone + NADH + H+ (R01183, EC 1.1.1.18). Catalysed by myo-inositol 2-dehydrogenase / D-chiro-inositol 1-dehydrogenase: iolG (GFC28_268), iolG (GFC28_273).
  2,4,6/3,5-Pentahydroxycyclohexanone <=> 3D-3,5/4-Trihydroxycyclohexane-1,2-dione. 2,4,6/3,5-Pentahydroxycyclohexanone <=> 3D-3,5/4-Trihydroxycyclohexane-1,2-dione + H2O (R02782, EC 4.2.1.44). Catalysed by inosose dehydratase: iolE (GFC28_277).
  3D-3,5/4-Trihydroxycyclohexane-1,2-dione <=> 5-Deoxy-D-glucuronate. 3D-3,5/4-Trihydroxycyclohexane-1,2-dione + H2O <=> 5-Deoxy-D-glucuronate (R08603, EC 3.7.1.22). Catalysed by 3D-(3,5/4)-trihydroxycyclohexane-1,2-dione acylhydrolase (decyclizing): iolD (GFC28_276).
  5-Deoxy-D-glucuronate <=> 2-Deoxy-5-keto-D-gluconic acid (R08503, EC 5.3.1.30). Catalysed by 5-deoxy-glucuronate isomerase: GFC28_279.
  2-Deoxy-5-keto-D-gluconic acid <=> 2-Deoxy-5-keto-D-gluconic acid 6-phosphate. 2-Deoxy-5-keto-D-gluconic acid + ATP <=> 2-Deoxy-5-keto-D-gluconic acid 6-phosphate + ADP (R05661, EC 2.7.1.92). Catalysed by 5-dehydro-2-deoxygluconokinase: iolC (GFC28_274).
  Benzoyl phosphate <=> Benzoate. Benzoyl phosphate + H2O <=> Benzoate + Orthophosphate (R01421, EC 3.6.1.7). Catalysed by acylphosphatase: acyP (GFC28_2133).
  D-Glucuronate <=> D-Fructuronate (R01482, EC 5.3.1.12). Catalysed by glucuronate isomerase: GFC28_931.
  L-Homoserine <=> O-Phospho-L-homoserine. ATP + L-Homoserine <=> ADP + O-Phospho-L-homoserine (R01771, EC 2.7.1.39). Catalysed by homoserine kinase: thrB (GFC28_3208).
  O-Phospho-L-homoserine <=> L-Threonine. O-Phospho-L-homoserine + H2O <=> L-Threonine + Orthophosphate (R01466, EC 4.2.3.1). Catalysed by threonine synthase: thrC (GFC28_3207).
  L-Homoserine <=> L-Aspartate 4-semialdehyde. L-Homoserine + NAD+ <=> L-Aspartate 4-semialdehyde + NADH + H+ (R01773, EC 1.1.1.3). Catalysed by homoserine dehydrogenase: GFC28_3206.
  L-Homoserine <=> L-Aspartate 4-semialdehyde. L-Homoserine + NADP+ <=> L-Aspartate 4-semialdehyde + NADPH + H+ (R01775, EC 1.1.1.3). Catalysed by homoserine dehydrogenase: GFC28_3206.
  L-Homoserine <=> O-Succinyl-L-homoserine. Succinyl-CoA + L-Homoserine <=> CoA + O-Succinyl-L-homoserine (R01777, EC 2.3.1.46). Catalysed by homoserine O-succinyltransferase/O-acetyltransferase: metA (GFC28_865).
  L-Rhamnose <=> L-Rhamnulose (R02437, EC 5.3.1.14). Catalysed by L-rhamnose isomerase: rhaA (GFC28_348).
  L-Rhamnulose <=> L-Rhamnulose 1-phosphate. ATP + L-Rhamnulose <=> ADP + L-Rhamnulose 1-phosphate (R03014, EC 2.7.1.5). Catalysed by rhamnulokinase: rhaB (GFC28_347).
  (S)-Lactate <=> Pyruvate. (S)-Lactate + NAD+ <=> Pyruvate + NADH + H+ (R00703, EC 1.1.1.27). Catalysed by L-lactate dehydrogenase: GFC28_3718.
  4-Hydroxyphenylacetate <=> 3,4-Dihydroxyphenylacetate. 4-Hydroxyphenylacetate + Oxygen + NADH + H+ <=> 3,4-Dihydroxyphenylacetate + NAD+ + H2O (R02698, EC 1.14.14.9). Catalysed by 4-hydroxyphenylacetate 3-monooxygenase: hpaB (GFC28_1574), hpaB (GFC28_3725).
  N-Succinyl-LL-2,6-diaminoheptanedioate <=> LL-2,6-Diaminoheptanedioate. N-Succinyl-LL-2,6-diaminoheptanedioate + H2O <=> Succinate + LL-2,6-Diaminoheptanedioate (R02734, EC 3.5.1.18). Catalysed by succinyl-diaminopimelate desuccinylase: GFC28_3340.
  LL-2,6-Diaminoheptanedioate <=> meso-2,6-Diaminoheptanedioate (R02735, EC 5.1.1.7). Catalysed by diaminopimelate epimerase: dapF (GFC28_3215).
  meso-2,6-Diaminoheptanedioate <=> L-Lysine. meso-2,6-Diaminoheptanedioate <=> L-Lysine + CO2 (R00451, EC 4.1.1.20). Catalysed by diaminopimelate decarboxylase: lysA (GFC28_57).
  D-Fructose <=> D-Fructose 1-phosphate. Protein N(pi)-phospho-L-histidine + D-Fructose <=> Protein histidine + D-Fructose 1-phosphate (R03232, EC 2.7.1.202). Catalysed by fructose PTS system EIIBC or EIIC component: fruA (GFC28_905).
  D-Allose 6-phosphate <=> D-Allulose 6-phosphate (R09030, EC 5.3.1.6). Catalysed by ribose 5-phosphate isomerase B: rpiB.
  3-Hydroxy-3-(4-methylpent-3-en-1-yl)glutaryl-CoA <=> 7-Methyl-3-oxo-6-octenoyl-CoA. 3-Hydroxy-3-(4-methylpent-3-en-1-yl)glutaryl-CoA <=> 7-Methyl-3-oxo-6-octenoyl-CoA + Acetate (R08090, EC 4.1.3.4). Catalysed by hydroxymethylglutaryl-CoA lyase: hmgcl (GFC28_367), yngG (GFC28_621).
  7-Methyl-3-oxo-6-octenoyl-CoA <=> 5-Methylhex-4-enoyl-CoA + Acetyl-CoA. 7-Methyl-3-oxo-6-octenoyl-CoA + CoA <=> 5-Methylhex-4-enoyl-CoA + Acetyl-CoA (R08091, EC 2.3.1.16). Catalysed by acetyl-CoA acyltransferase: GFC28_1113, GFC28_3155.
  (2E)-5-Methylhexa-2,4-dienoyl-CoA <=> 3-Hydroxy-5-methylhex-4-enoyl-CoA. (2E)-5-Methylhexa-2,4-dienoyl-CoA + H2O <=> 3-Hydroxy-5-methylhex-4-enoyl-CoA (R08093, EC 4.2.1.17). Catalysed by enoyl-CoA hydratase: GFC28_417.
  5-Methyl-3-oxo-4-hexenoyl-CoA <=> 3-Methylcrotonyl-CoA. 5-Methyl-3-oxo-4-hexenoyl-CoA + CoA <=> 3-Methylcrotonyl-CoA + Acetyl-CoA (R08095, EC 2.3.1.16). Catalysed by acetyl-CoA acyltransferase: GFC28_1113, GFC28_3155.
  O-Phospho-L-serine <=> 3-Phosphonooxypyruvate. O-Phospho-L-serine + 2-Oxoglutarate <=> 3-Phosphonooxypyruvate + L-Glutamate (R04173, EC 2.6.1.52). Catalysed by phosphoserine aminotransferase: serC (GFC28_1910).
  2,3,4,5-Tetrahydrodipicolinate <=> (2S,4S)-4-Hydroxy-2,3,4,5-tetrahydrodipicolinate. 2,3,4,5-Tetrahydrodipicolinate + NAD+ + H2O <=> (2S,4S)-4-Hydroxy-2,3,4,5-tetrahydrodipicolinate + NADH + H+ (R04198, EC 1.17.1.8). Catalysed by 4-hydroxy-tetrahydrodipicolinate reductase: dapB (GFC28_169).
  2,3,4,5-Tetrahydrodipicolinate <=> (2S,4S)-4-Hydroxy-2,3,4,5-tetrahydrodipicolinate. 2,3,4,5-Tetrahydrodipicolinate + NADP+ + H2O <=> (2S,4S)-4-Hydroxy-2,3,4,5-tetrahydrodipicolinate + NADPH + H+ (R04199, EC 1.17.1.8). Catalysed by 4-hydroxy-tetrahydrodipicolinate reductase: dapB.
  N-Succinyl-LL-2,6-diaminoheptanedioate <=> N-Succinyl-2-L-amino-6-oxoheptanedioate. N-Succinyl-LL-2,6-diaminoheptanedioate + 2-Oxoglutarate <=> N-Succinyl-2-L-amino-6-oxoheptanedioate + L-Glutamate (R04475, EC 2.6.1.17). Catalysed by acetylornithine/N-succinyldiaminopimelate aminotransferase: argD (GFC28_1820).
  3-Sulfocatechol <=> 2-Hydroxymuconate. 3-Sulfocatechol + Oxygen + H2O <=> 2-Hydroxymuconate + Sulfite (R07795, EC 1.13.11.2). Catalysed by catechol 2,3-dioxygenase: GFC28_1952.
  Chloroacetaldehyde <=> Chloroacetic acid. Chloroacetaldehyde + NAD+ + H2O <=> Chloroacetic acid + NADH + H+ (R05286, EC 1.2.1.3). Catalysed by aldehyde dehydrogenase (NAD+): GFC28_2804, GFC28_419.
  trans-3-Chloro-2-propene-1-ol <=> trans-3-Chloroallyl aldehyde. trans-3-Chloro-2-propene-1-ol + NAD+ <=> trans-3-Chloroallyl aldehyde + NADH + H+ (R05233, EC 1.1.1.1). Catalysed by S-(hydroxymethyl)glutathione dehydrogenase / alcohol dehydrogenase: GFC28_1495; alcohol dehydrogenase, propanol-preferring: adh.
  trans-3-Chloroallyl aldehyde <=> trans-3-Chloroacrylic acid. trans-3-Chloroallyl aldehyde + H2O <=> trans-3-Chloroacrylic acid + 2 H+ (R05237, EC 1.2.1.3). Catalysed by aldehyde dehydrogenase (NAD+): GFC28_2804, GFC28_419.
  cis-3-Chloro-2-propene-1-ol <=> cis-3-Chloroallyl aldehyde. cis-3-Chloro-2-propene-1-ol + NAD+ <=> cis-3-Chloroallyl aldehyde + NADH + H+ (R05234, EC 1.1.1.1). Catalysed by S-(hydroxymethyl)glutathione dehydrogenase / alcohol dehydrogenase: GFC28_1495; alcohol dehydrogenase, propanol-preferring: adh.
  cis-3-Chloroallyl aldehyde <=> cis-3-Chloroacrylic acid. cis-3-Chloroallyl aldehyde + H2O <=> cis-3-Chloroacrylic acid + 2 H+ (R05238, EC 1.2.1.3). Catalysed by aldehyde dehydrogenase (NAD+): GFC28_2804, GFC28_419.
  3-Vinylcatechol <=> 2-Hydroxy-6-oxoocta-2,4,7-trienoate. 3-Vinylcatechol + Oxygen <=> 2-Hydroxy-6-oxoocta-2,4,7-trienoate (R05404, EC 1.13.11.2). Catalysed by catechol 2,3-dioxygenase: GFC28_1952.
  Benzoylacetyl-CoA <=> Benzoyl-CoA. Benzoylacetyl-CoA + CoA <=> Benzoyl-CoA + Acetyl-CoA (R05506, EC 2.3.1.16). Catalysed by acetyl-CoA acyltransferase: GFC28_1113, GFC28_3155.
  3-(3-Hydroxyphenyl)propanoic acid <=> 3-(2,3-Dihydroxyphenyl)propanoate. 3-(3-Hydroxyphenyl)propanoic acid + Oxygen + NADH + H+ <=> 3-(2,3-Dihydroxyphenyl)propanoate + H2O + NAD+ (R06786, EC 1.14.13.127). Catalysed by 3-(3-hydroxy-phenyl)propionate hydroxylase: GFC28_3623.
  4-Chlorocatechol <=> 5-Chloro-2-hydroxymuconic semialdehyde. 4-Chlorocatechol + Oxygen <=> 5-Chloro-2-hydroxymuconic semialdehyde (R05406, EC 1.13.11.2). Catalysed by catechol 2,3-dioxygenase: GFC28_1952.
  D-Mannonate <=> 2-Dehydro-3-deoxy-D-gluconate. D-Mannonate <=> 2-Dehydro-3-deoxy-D-gluconate + H2O (R05606, EC 4.2.1.8). Catalysed by mannonate dehydratase: uxuA (GFC28_930).
  1-Hydroxymethylnaphthalene <=> 1-Naphthaldehyde. 1-Hydroxymethylnaphthalene + NAD+ <=> 1-Naphthaldehyde + NADH + H+ (R06917, EC 1.1.1.1). Catalysed by S-(hydroxymethyl)glutathione dehydrogenase / alcohol dehydrogenase: GFC28_1495; alcohol dehydrogenase, propanol-preferring: adh.
  (2-Naphthyl)methanol <=> 2-Naphthaldehyde. (2-Naphthyl)methanol + NAD+ <=> 2-Naphthaldehyde + NADH + H+ (R06927, EC 1.1.1.1). Catalysed by S-(hydroxymethyl)glutathione dehydrogenase / alcohol dehydrogenase: GFC28_1495; alcohol dehydrogenase, propanol-preferring: adh.
  Phenylacetonitrile <=> Phenylacetic acid. Phenylacetonitrile + 2 H2O <=> Phenylacetic acid + Ammonia (R07855, EC 3.5.5.1). Catalysed by nitrilase: GFC28_1560.
  3-Hydroxy-5-oxohexanoate <=> 3-Hydroxy-5-oxohexanoyl-CoA. 3-Hydroxy-5-oxohexanoate + Acetyl-CoA <=> 3-Hydroxy-5-oxohexanoyl-CoA + Acetate (R07832, EC 2.8.3.8). Catalysed by acetate CoA/acetoacetate CoA-transferase alpha subunit: GFC28_577; acetate CoA/acetoacetate CoA-transferase beta subunit: GFC28_578.
  Benzonitrile <=> Benzoate. Benzonitrile + 2 H2O <=> Benzoate + Ammonia (R05591, EC 3.5.5.1). Catalysed by nitrilase: GFC28_1560.
  1D-chiro-Inositol <=> 1-Keto-D-chiro-inositol. 1D-chiro-Inositol + NAD+ <=> 1-Keto-D-chiro-inositol + NADH + H+ (R09951, EC 1.1.1.369). Catalysed by myo-inositol 2-dehydrogenase / D-chiro-inositol 1-dehydrogenase: iolG.
  scyllo-Inositol <=> 2,4,6/3,5-Pentahydroxycyclohexanone. scyllo-Inositol + NADP+ <=> 2,4,6/3,5-Pentahydroxycyclohexanone + NADPH + H+ (R09954, EC 1.1.1.-). Catalysed by scyllo-inositol 2-dehydrogenase (NADP+): GFC28_2877.
  2-Furoate <=> 2-Furoyl-CoA. ATP + 2-Furoate + CoA <=> AMP + Diphosphate + 2-Furoyl-CoA (R02986, EC 6.2.1.31). Catalysed by 2-furoate---CoA ligase: GFC28_301.
  2-Furoyl-CoA <=> S-(5-Hydroxy-2-furoyl)-CoA. 2-Furoyl-CoA + Acceptor + H2O <=> S-(5-Hydroxy-2-furoyl)-CoA + Reduced acceptor (R02987, EC 1.3.99.8). Catalysed by 2-furoyl-CoA dehydrogenase large subunit: GFC28_297; 2-furoyl-CoA dehydrogenase FAD binding subunit: GFC28_299.
  2-Oxoglutaryl-CoA <=> 2-Oxoglutarate. 2-Oxoglutaryl-CoA + H2O <=> 2-Oxoglutarate + CoA (R10210). Catalysed by 2-oxoglutaroyl-CoA hydrolase: GFC28_302.
  3,24-Dioxocholest-4-en-26-oyl-CoA <=> 3-Oxochol-4-en-24-oyl-CoA. 3,24-Dioxocholest-4-en-26-oyl-CoA + CoA <=> 3-Oxochol-4-en-24-oyl-CoA + Propanoyl-CoA (R13467, EC 2.3.1.16). Catalysed by acetyl-CoA acyltransferase: GFC28_1113, GFC28_3155.
  3,22-Dioxochol-4-en-24-oyl-CoA <=> 3-Oxopregnene-20-carboxyl-CoA. 3,22-Dioxochol-4-en-24-oyl-CoA + CoA <=> 3-Oxopregnene-20-carboxyl-CoA + Acetyl-CoA (R13471, EC 2.3.1.16). Catalysed by acetyl-CoA acyltransferase: GFC28_1113, GFC28_3155.
  3-[(3aS,4S,5R,7aS)-5-Hydroxy-7a-methyl-1-oxooctahydro-1H-inden-4-yl]-3-oxopropanoyl-CoA <=> (3aS,4S,5R,7aS)-5-Hydroxy-7a-methyl-1-oxooctahydro-1H-indene-4-carboxyl-CoA + Acetyl-CoA. 3-[(3aS,4S,5R,7aS)-5-Hydroxy-7a-methyl-1-oxooctahydro-1H-inden-4-yl]-3-oxopropanoyl-CoA + CoA <=> (3aS,4S,5R,7aS)-5-Hydroxy-7a-methyl-1-oxooctahydro-1H-indene-4-carboxyl-CoA + Acetyl-CoA (R13479, EC 2.3.1.16). Catalysed by acetyl-CoA acyltransferase: GFC28_1113, GFC28_3155.
  9-Carboxy-6-methyl-3,7-dioxononanoyl-CoA <=> 7-Carboxy-4-methyl-5-oxoheptanoyl-CoA. 9-Carboxy-6-methyl-3,7-dioxononanoyl-CoA + CoA <=> 7-Carboxy-4-methyl-5-oxoheptanoyl-CoA + Acetyl-CoA (R13483, EC 2.3.1.16). Catalysed by acetyl-CoA acyltransferase: GFC28_1113, GFC28_3155.

Other genes on the map:
  GFC28_1116: coA-transferase III family protein [K01796; EC 5.1.99.4]

Modules complete in this genome:
  Formaldehyde assimilation, ribulose monophosphate pathway (M00345)
  Pentose phosphate pathway, non-oxidative phase, fructose-6P => ribose-5P (M00007)
  Phosphate acetyltransferase-acetate kinase pathway, acetyl-CoA => acetate (M00579)
  Methylcitrate cycle (M00982)
